S-methyl-5-thio-alpha-D-ribose 1-phosphate degradation I in Nostoc punctiforme
Subsystem of Nostoc-punctiforme (paromita98/RECONSTRUCTION-OF-GENOME-SCALE-METABOLIC-MODEL), a genome-scale metabolic model of Nostoc punctiforme. It holds 6 reactions and 1 gene.

reaction | equation | compartment | EC | gene rule | PMID
rxn03057_c0: 5-Methylthio-5-deoxy-D-ribose-1-phosphate ketol-isomerase | methylthioribose-1-phosphate ⇌ methylthioribulose-1-phosphate | cytosol | 5.3.1.23 | NC_010628_1_6761711_6762769 | -
rxn05104_c0: S-Methyl-5-thio-D-ribulose-1-phosphate hydro-lyase | methylthioribulose-1-phosphate → H2O + 2,3-diketo5-methylthio-1-phosphopentane | cytosol | 4.2.1.109 | - | -
rxn05105_c0: 2,3-diketo-5-methylthiopentyl-1-phosphate keto---enol-isomerase | 2-Hydroxy-3-keto-5-methylthiopentenyl-1-phosphate → 2,3-diketo5-methylthio-1-phosphopentane | cytosol | 5.3.2.5 | - | -
rxn05106_c0: 2-hydroxy-5-(methylthio)-3-oxopent-1-enyl phosphate phosphohydrolase | H2O + 2-Hydroxy-3-keto-5-methylthiopentenyl-1-phosphate → Phosphate + 1,2-dihydroxy-3-keto-5-methylthiopentene | cytosol | 3.1.3.87 | - | -
rxn05092_c0: 1,2-dihydroxy-5-(methylthio)pent-1-en-3-one:oxygen oxidoreductase (formate-forming) | O2 + 1,2-dihydroxy-3-keto-5-methylthiopentene → 2 H+ + Formate + 4-methylthio 2-oxobutyrate | cytosol | 1.13.11.54 | - | -
rxn39251_c0: S-methyl-5-thioribose-1-phosphate isomerase | 5-Deoxyribose-1-phosphate ⇌ 5-deoxy-D-ribulose-1-phosphate-c0 | cytosol | 5.3.1.23 | NC_010628_1_6761711_6762769 | -